Transport, extracellular in Cutibacterium acnes HL046PA2 (part 3 of 3)
Subsystem of AGORA2 Cutibacterium acnes HL046PA2, a genome-scale metabolic model of Cutibacterium acnes HL046PA2, version 2.01. It holds 464 reactions and 119 genes.

- H+ [cytosol] + Nicotinate [cytosol] <-> H+ [extracellular space] + Nicotinate [extracellular space]. Nicotinic acid transport by proton symport reversible, no gene assigned.
- H+ [extracellular space] + Sodium [cytosol] <-> H+ [cytosol] + Sodium [extracellular space]. Sodium Proton Antiporter (H:Na Is 1:1), encoded by HMPREF9593_RS01485. MetaNetX MNXR101803.
- Ammonium [extracellular space] <-> Ammonium [cytosol]. Transport of Ammonium ion (EC 3.2.1.18), no gene assigned. MetaNetX MNXR82602.
- Nitrite [cytosol] + Nitrate [extracellular space] -> Nitrite [extracellular space] + Nitrate [cytosol]. nitrate transport in via nitrite antiport, encoded by 765095.3.2397_9.peg.
- Nisoldipine (M5) Glucuronide [extracellular space] -> Nisoldipine (M5) Glucuronide [cytosol]. transport of D-Glucuronate Nisoldipine (M5) Glucuronide, encoded by 765095.3.1844_58.peg.
- Nisoldipine (M5) [cytosol] -> Nisoldipine (M5) [extracellular space]. beta-glucuronidase reaction product export Nisoldipine (M5), no gene assigned.
- Norverapamil Glucuronide [extracellular space] -> Norverapamil Glucuronide [cytosol]. transport of D-Glucuronate Norverapamil Glucuronide, encoded by 765095.3.1844_58.peg.
- Norverapamil [cytosol] -> Norverapamil [extracellular space]. beta-glucuronidase reaction product export Norverapamil, no gene assigned.
- N-Hydroxylated Phenacetin Glucuronide [extracellular space] -> N-Hydroxylated Phenacetin Glucuronide [cytosol]. transport of D-Glucuronate N-Hydroxylated Phenacetin Glucuronide, encoded by 765095.3.1844_58.peg.
- N-Hydroxylated Phenacetin [cytosol] -> N-Hydroxylated Phenacetin [extracellular space]. beta-glucuronidase reaction product export N-Hydroxylated Phenacetin, no gene assigned.
- O2 [extracellular space] -> O2 [cytosol]. O2 transport in via diffusion, no gene assigned.
- O-Desmethylepigalantamine Glucuronide [extracellular space] -> O-Desmethylepigalantamine Glucuronide [cytosol]. transport of D-Glucuronate O-Desmethylepigalantamine Glucuronide, encoded by 765095.3.1844_58.peg.
- O-Desmethylepigalantamine [cytosol] -> O-Desmethylepigalantamine [extracellular space]. beta-glucuronidase reaction product export O-Desmethylepigalantamine, no gene assigned.
- O-Desmethylgalantamine Glucuronide [extracellular space] -> O-Desmethylgalantamine Glucuronide [cytosol]. transport of D-Glucuronate O-Desmethylgalantamine Glucuronide, encoded by 765095.3.1844_58.peg.
- O-Desmethylgalantamine [cytosol] -> O-Desmethylgalantamine [extracellular space]. beta-glucuronidase reaction product export O-Desmethylgalantamine, no gene assigned.
- Etravarine Monohydroxylated Glucuronide (M7) [extracellular space] -> Etravarine Monohydroxylated Glucuronide (M7) [cytosol]. transport of D-Glucuronate Etravarine Monohydroxylated Glucuronide (M7), encoded by 765095.3.1844_58.peg.
- Etravarine Monohydroxylated (M1, M2, M3) [cytosol] -> Etravarine Monohydroxylated (M1, M2, M3) [extracellular space]. beta-glucuronidase reaction product export Etravarine Monohydroxylated (M1  M2  M3), no gene assigned.
- Phenobarbital O-Glucuronide [extracellular space] -> Phenobarbital O-Glucuronide [cytosol]. transport of D-Glucuronate Phenobarbital O-Glucuronide, encoded by 765095.3.1844_58.peg.
- P-Hydroxyphenobarbital [cytosol] -> P-Hydroxyphenobarbital [extracellular space]. beta-glucuronidase reaction product export P-Hydroxyphenobarbital, no gene assigned.
- oxalate(2-) [cytosol] -> oxalate(2-) [extracellular space]. Oxalate secretion by diffusion, no gene assigned.
- ATP [cytosol] + H2O [cytosol] + Lead [cytosol] -> ADP [cytosol] + H+ [cytosol] + Lead [extracellular space] + phosphate [cytosol]. Lead (Pb+2) ABC transporter, encoded by HMPREF9593_RS07495 or HMPREF9593_RS08305. MetaNetX MNXR94339.
- H+ [extracellular space] + L-phenylalanine [extracellular space] <-> H+ [cytosol] + L-phenylalanine [cytosol]. L-phenylalanine reversible transport via proton symport, encoded by 765095.3.1186_17.peg or 765095.3.1481_17.peg. MetaNetX MNXR29122.
- 3-(3-Hydroxyphenyl)Propionate Glucuronide [extracellular space] -> 3-(3-Hydroxyphenyl)Propionate Glucuronide [cytosol]. transport of D-Glucuronate 3-(3-hydroxyphenyl)propionate glucuronide, encoded by 765095.3.1844_58.peg.
- p-hydroxyphenylpropionic acid [cytosol] -> p-hydroxyphenylpropionic acid [extracellular space]. beta-glucuronidase reaction product export 3-(3-hydroxyphenyl)propionate, no gene assigned.
- Phenacetin Glucuronide [extracellular space] -> Phenacetin Glucuronide [cytosol]. transport of D-Glucuronate Phenacetin Glucuronide, encoded by 765095.3.1844_58.peg.
- Pimelate [extracellular space] <-> Pimelate [cytosol]. pimelate transport via diffusion, reversible, no gene assigned.
- ATP [cytosol] + H2O [cytosol] + phosphate [extracellular space] -> ADP [cytosol] + H+ [cytosol] + 2 phosphate [cytosol]. phosphate transport via ABC system (EC 3.6.3.27), encoded by HMPREF9593_RS01015 and HMPREF9593_RS01010 and HMPREF9593_RS01020 and HMPREF9593_RS01005. MetaNetX MNXR4293.
- H+ [extracellular space] + phosphate [extracellular space] <-> H+ [cytosol] + phosphate [cytosol]. Transport of Orthophosphate (EC 3.2.1.18), encoded by HMPREF9593_RS04345. MetaNetX MNXR4295.
- Sodium [extracellular space] + (R)-Pantothenate [extracellular space] -> Sodium [cytosol] + (R)-Pantothenate [cytosol]. Pantothenate sodium symporter, no gene assigned. MetaNetX MNXR103054.
- H+ [cytosol] + Propionate [cytosol] <-> H+ [extracellular space] + Propionate [extracellular space]. Propionate transport via proton symport reversible, no gene assigned.
- Diphosphate [cytosol] -> Diphosphate [extracellular space]. Diphosphate exporter, encoded by HMPREF9593_RS04345.
- Probenecid Acyl Beta-D-Glucuronide [extracellular space] -> Probenecid Acyl Beta-D-Glucuronide [cytosol]. transport of D-Glucuronate Probenecid Acyl Beta-D-Glucuronide, encoded by 765095.3.1844_58.peg.
- Probenecid [cytosol] -> Probenecid [extracellular space]. beta-glucuronidase reaction product export Probenecid, no gene assigned.
- Prontosil Glucuronide [extracellular space] -> Prontosil Glucuronide [cytosol]. transport of D-Glucuronate Prontosil Glucuronide, encoded by 765095.3.1844_58.peg.
- Prontosil [cytosol] -> Prontosil [extracellular space]. beta-glucuronidase reaction product export Prontosil, no gene assigned.
- Propranolol Glucuronide [extracellular space] -> Propranolol Glucuronide [cytosol]. transport of D-Glucuronate Propranolol Glucuronide, encoded by 765095.3.1844_58.peg.
- Propranolol [cytosol] -> Propranolol [extracellular space]. beta-glucuronidase reaction product export Propranolol, no gene assigned.
- ATP [cytosol] + H2O [cytosol] + L-proline [extracellular space] -> ADP [cytosol] + H+ [cytosol] + phosphate [cytosol] + L-proline [cytosol]. L-proline transport via ABC system, encoded by (HMPREF9593_RS10870 or HMPREF9593_RS00715) or HMPREF9593_RS00730. MetaNetX MNXR4453.
- Paroxetine Mii Glucuronide [extracellular space] -> Paroxetine Mii Glucuronide [cytosol]. transport of D-Glucuronate Paroxetine Mii Glucuronide, encoded by 765095.3.1844_58.peg.
- Paroxetine Mii [cytosol] -> Paroxetine Mii [extracellular space]. beta-glucuronidase reaction product export Paroxetine Mii, no gene assigned.
- Paroxetine Mi Glucuronide [extracellular space] -> Paroxetine Mi Glucuronide [cytosol]. transport of D-Glucuronate Paroxetine Mi Glucuronide, encoded by 765095.3.1844_58.peg.
- Paroxetine Mi [cytosol] -> Paroxetine Mi [extracellular space]. beta-glucuronidase reaction product export Paroxetine Mi, no gene assigned.
- pitavastatin-glucuronide [extracellular space] -> pitavastatin-glucuronide [cytosol]. transport of D-Glucuronate pitavastatin-glucuronide, encoded by 765095.3.1844_58.peg.
- pitavastatin [cytosol] -> pitavastatin [extracellular space]. beta-glucuronidase reaction product export pitavastatin, no gene assigned.
- pravastatin glucuronide [extracellular space] -> pravastatin glucuronide [cytosol]. transport of D-Glucuronate pravastatin glucuronide, encoded by 765095.3.1844_58.peg.
- pravastatin [cytosol] -> pravastatin [extracellular space]. beta-glucuronidase reaction product export pravastatin, no gene assigned.
- ATP [cytosol] + H2O [cytosol] + Pyridoxine [extracellular space] -> ADP [cytosol] + H+ [cytosol] + phosphate [cytosol] + Pyridoxine [cytosol]. Pyridoxine transport via ECF transporter, no gene assigned.
- Lactam N-Glucuronide Of R406 [extracellular space] -> Lactam N-Glucuronide Of R406 [cytosol]. transport of D-Glucuronate Lactam N-Glucuronide Of R406, encoded by 765095.3.1844_58.peg.
- R406 [cytosol] -> R406 [extracellular space]. beta-glucuronidase reaction product export R406, no gene assigned.
- Glucuronide R529 [extracellular space] -> Glucuronide R529 [cytosol]. transport of D-Glucuronate Glucuronide R529, encoded by 765095.3.1844_58.peg.
- R529 [cytosol] -> R529 [extracellular space]. beta-glucuronidase reaction product export R529, no gene assigned.
- regorafenib-N-ß-glucuronide [extracellular space] -> regorafenib-N-ß-glucuronide [cytosol]. Transport of regorafenib-glucuronide, encoded by 765095.3.1844_58.peg.
- Regorafenib [cytosol] -> Regorafenib [extracellular space]. beta-glucuronidase reaction product export regorafenib, no gene assigned.
- Repaglinide Acyl-Beta-D-Glucuronide [extracellular space] -> Repaglinide Acyl-Beta-D-Glucuronide [cytosol]. transport of D-Glucuronate Repaglinide Acyl-Beta-D-Glucuronide, encoded by 765095.3.1844_58.peg.
- Repaglinide [cytosol] -> Repaglinide [extracellular space]. beta-glucuronidase reaction product export Repaglinide, no gene assigned.
- SKF 104557 Carbamyl Glucuronide [extracellular space] -> SKF 104557 Carbamyl Glucuronide [cytosol]. transport of D-Glucuronate SKF 104557 Carbamyl Glucuronide, encoded by 765095.3.1844_58.peg.
- SKF 104557 (N-Despropyl Ropinirole) [cytosol] -> SKF 104557 (N-Despropyl Ropinirole) [extracellular space]. beta-glucuronidase reaction product export SKF 104557  (N-Despropyl Ropinirole), no gene assigned.
- SKF 96990 Glucuronide [extracellular space] -> SKF 96990 Glucuronide [cytosol]. transport of D-Glucuronate SKF 96990 Glucuronide, encoded by 765095.3.1844_58.peg.
- SKF 96990 [cytosol] -> SKF 96990 [extracellular space]. beta-glucuronidase reaction product export SKF 96990, no gene assigned.
- SKF 89124 Glucuronide [extracellular space] -> SKF 89124 Glucuronide [cytosol]. transport of D-Glucuronate SKF 89124 Glucuronide, encoded by 765095.3.1844_58.peg.
- Hydroxy Ropinirole [cytosol] -> Hydroxy Ropinirole [extracellular space]. beta-glucuronidase reaction product export Hydroxy Ropinirole, no gene assigned.
- rosuvastatin-glucuronide [extracellular space] -> rosuvastatin-glucuronide [cytosol]. transport of D-Glucuronate rosuvastatin-glucuronide, encoded by 765095.3.1844_58.peg.
- rosuvastatin [cytosol] -> rosuvastatin [extracellular space]. beta-glucuronidase reaction product export rosuvastatin, no gene assigned.
- R-6-Hydroxywarfarin Glucuronate [extracellular space] -> R-6-Hydroxywarfarin Glucuronate [cytosol]. transport of D-Glucuronate R-6-Hydroxywarfarin Glucuronate, encoded by 765095.3.1844_58.peg.
- R-6-Hydroxywarfarin [cytosol] -> R-6-Hydroxywarfarin [extracellular space]. beta-glucuronidase reaction product export R-6-Hydroxywarfarin, no gene assigned.
- R-7-Hydroxy Warfarin Glucuronate [extracellular space] -> R-7-Hydroxy Warfarin Glucuronate [cytosol]. transport of D-Glucuronate R-7-Hydroxy Warfarin Glucuronate, encoded by 765095.3.1844_58.peg.
- R-7-Hydroxywarfarin [cytosol] -> R-7-Hydroxywarfarin [extracellular space]. beta-glucuronidase reaction product export R-7-Hydroxywarfarin, no gene assigned.
- R-8-Hydroxywarfarin Glucuronate [extracellular space] -> R-8-Hydroxywarfarin Glucuronate [cytosol]. transport of D-Glucuronate R-8-Hydroxywarfarin Glucuronate, encoded by 765095.3.1844_58.peg.
- R-8-Hydroxywarfarin [cytosol] -> R-8-Hydroxywarfarin [extracellular space]. beta-glucuronidase reaction product export R-8-Hydroxywarfarin, no gene assigned.
- Phosphoenolpyruvate [cytosol] + Salicin [extracellular space] -> Pyruvate [cytosol] + Salicin 6-phosphate [cytosol]. salicin transport via PEP:Pyr PTS, encoded by unknown gene and HMPREF9593_RS00955 and HMPREF9593_RS05565 and HMPREF9593_RS05565 and HMPREF9593_RS05565. MetaNetX MNXR55898.
- Phosphoenolpyruvate [cytosol] + D-glucitol [extracellular space] -> Pyruvate [cytosol] + D-Sorbitol 6-phosphate [cytosol]. D sorbitol transport via PEPPyr PTS, encoded by HMPREF9593_RS10840 and (HMPREF9593_RS10830 or HMPREF9593_RS00935) and HMPREF9593_RS10835 and unknown gene and HMPREF9593_RS00955. MetaNetX MNXR4785.
- Sb-611855 (Intermediate Of M3) [cytosol] -> Sb-611855 (Intermediate Of M3) [extracellular space]. beta-glucuronidase reaction product export Sb-611855 (Intermediate Of M3), no gene assigned.
- Sb_Y (Intermediate Of M4) [cytosol] -> Sb_Y (Intermediate Of M4) [extracellular space]. beta-glucuronidase reaction product export Sb_Y (Intermediate Of M4), no gene assigned.
- SCH 488128 [extracellular space] -> SCH 488128 [cytosol]. transport of D-Glucuronate SCH 488128, encoded by 765095.3.1844_58.peg.
- SCH 57871 Glucuronide [extracellular space] -> SCH 57871 Glucuronide [cytosol]. transport of D-Glucuronate SCH 57871 Glucuronide, encoded by 765095.3.1844_58.peg.
- SCH 57871 [cytosol] -> SCH 57871 [extracellular space]. beta-glucuronidase reaction product export SCH 57871, no gene assigned.
- Nw 1689 Acyl Glucuronide [extracellular space] -> Nw 1689 Acyl Glucuronide [cytosol]. transport of D-Glucuronate Nw 1689 Acyl Glucuronide, encoded by 765095.3.1844_58.peg.
- Nw 1689 (N-Dealkylated Safinamide) [cytosol] -> Nw 1689 (N-Dealkylated Safinamide) [extracellular space]. beta-glucuronidase reaction product export Nw 1689 (N-Dealkylated Safinamide), no gene assigned.
- Sulfathiazole Glucuronide [extracellular space] -> Sulfathiazole Glucuronide [cytosol]. transport of D-Glucuronate Sulfathiazole Glucuronide, encoded by 765095.3.1844_58.peg.
- Sulfathiazole [cytosol] -> Sulfathiazole [extracellular space]. beta-glucuronidase reaction product export Sulfathiazole, no gene assigned.
- simvastatin-acyl-glucuronide [extracellular space] -> simvastatin-acyl-glucuronide [cytosol]. transport of D-Glucuronate simvastatin-acyl-glucuronide, encoded by 765095.3.1844_58.peg.
- 2-Sulfamoylacetylphenol Glucuronide [extracellular space] -> 2-Sulfamoylacetylphenol Glucuronide [cytosol]. transport of D-Glucuronate 2-Sulfamoylacetylphenol Glucuronide, encoded by 765095.3.1844_58.peg.
- 2-Sulfamoylacetylphenol [cytosol] -> 2-Sulfamoylacetylphenol [extracellular space]. beta-glucuronidase reaction product export 2-Sulfamoylacetylphenol, no gene assigned.
- simvastatin dihydroxy acid form [cytosol] -> simvastatin dihydroxy acid form [extracellular space]. beta-glucuronidase reaction product export simvastatin dihydroxy acid form, no gene assigned.
- SN38 glucuronide [extracellular space] -> SN38 glucuronide [cytosol]. transport of D-Glucuronate SN38 glucuronide, encoded by 765095.3.1844_58.peg.
- SN-38 [cytosol] -> SN-38 [extracellular space]. beta-glucuronidase reaction product export SN-38 (active metabolite of irinotecan), no gene assigned.
- H+ [extracellular space] + sulfate [extracellular space] <-> H+ [cytosol] + sulfate [cytosol]. sulfate transport in via proton symport, no gene assigned. MetaNetX MNXR4870.
- ATP [cytosol] + H2O [cytosol] + Spermidine [extracellular space] -> ADP [cytosol] + H+ [cytosol] + phosphate [cytosol] + Spermidine [cytosol]. spermidine transport via ABC system (EC 3.6.3.31), no gene assigned. MetaNetX MNXR29075.
- Sulfinpyrazone Glucuronide [extracellular space] -> Sulfinpyrazone Glucuronide [cytosol]. transport of D-Glucuronate Sulfinpyrazone Glucuronide, encoded by 765095.3.1844_58.peg.
- Sulfinpyrazone Sulfone Glucuronide [extracellular space] -> Sulfinpyrazone Sulfone Glucuronide [cytosol]. transport of D-Glucuronate Sulfinpyrazone Sulfone Glucuronide, encoded by 765095.3.1844_58.peg.
- Sulfinpyrazone Sulfone [cytosol] -> Sulfinpyrazone Sulfone [extracellular space]. beta-glucuronidase reaction product export Sulfinpyrazone Sulfone, no gene assigned.
- Sulfinpyrazone [cytosol] -> Sulfinpyrazone [extracellular space]. beta-glucuronidase reaction product export Sulfinpyrazone, no gene assigned.
- Sitagliptin M3 (Ether Glucuronide Conjugate Of A Hydroxylated Derivative) [extracellular space] -> Sitagliptin M3 (Ether Glucuronide Conjugate Of A Hydroxylated Derivative) [cytosol]. transport of D-Glucuronate Sitagliptin M3 (Ether Glucuronide Conjugate Of A Hydroxylated Derivative), encoded by 765095.3.1844_58.peg.
- Sitagliptin M4 (N-Carbomyl Glucuronide Conjugate) [extracellular space] -> Sitagliptin M4 (N-Carbomyl Glucuronide Conjugate) [cytosol]. transport of D-Glucuronate Sitagliptin M4 (N-Carbomyl Glucuronide Conjugate), encoded by 765095.3.1844_58.peg.
- Sitagliptin [cytosol] -> Sitagliptin [extracellular space]. beta-glucuronidase reaction product export Sitagliptin, no gene assigned.
- ATP [cytosol] + H2O [cytosol] + Stachyose [extracellular space] -> ADP [cytosol] + H+ [cytosol] + phosphate [cytosol] + Stachyose [cytosol]. stachyose transport via ABC system (import), no gene assigned.
- H+ [extracellular space] + Succinate [extracellular space] <-> H+ [cytosol] + Succinate [cytosol]. succinate transport via proton symport, no gene assigned. MetaNetX MNXR4949.
- Phosphoenolpyruvate [cytosol] + Sucrose [extracellular space] -> Pyruvate [cytosol] + Sucrose 6-phosphate [cytosol]. sucrose transport via PEP:Pyr PTS (EC 2.7.1.69), encoded by unknown genes and HMPREF9593_RS00955 and unknown gene. MetaNetX MNXR4963.
- S-4-Hydroxywarfarin Glucuronate [extracellular space] -> S-4-Hydroxywarfarin Glucuronate [cytosol]. transport of D-Glucuronate S-4-Hydroxywarfarin Glucuronate, encoded by 765095.3.1844_58.peg.
- S-4-Hydroxywarfarin [cytosol] -> S-4-Hydroxywarfarin [extracellular space]. beta-glucuronidase reaction product export S-4-Hydroxywarfarin, no gene assigned.
- S-6-Hydroxywarfarin Glucuronate [extracellular space] -> S-6-Hydroxywarfarin Glucuronate [cytosol]. transport of D-Glucuronate S-6-Hydroxywarfarin Glucuronate, encoded by 765095.3.1844_58.peg.
- S-6-Hydroxywarfarin [cytosol] -> S-6-Hydroxywarfarin [extracellular space]. beta-glucuronidase reaction product export S-6-Hydroxywarfarin, no gene assigned.
- N-(2-Methyl-3-Chlorophenyl)-Anthranilic Acid [extracellular space] -> N-(2-Methyl-3-Chlorophenyl)-Anthranilic Acid [cytosol]. transport of D-Glucuronate N-(2-Methyl-3-Chlorophenyl)-Anthranilic Acid, encoded by 765095.3.1844_58.peg.
- Troglitazone Glucuronide [extracellular space] -> Troglitazone Glucuronide [cytosol]. transport of D-Glucuronate Troglitazone Glucuronide, encoded by 765095.3.1844_58.peg.
- Troglitazone [cytosol] -> Troglitazone [extracellular space]. beta-glucuronidase reaction product export Troglitazone, no gene assigned.
- H+ [cytosol] + Thiamin [extracellular space] <-> H+ [extracellular space] + Thiamin [cytosol]. Thiamine Transport in via Proton Antiport, encoded by HMPREF9593_RS07845 or HMPREF9593_RS08465. MetaNetX MNXR104829.
- thiomethyl-sulphoxide-conjugate-acetaminophen [cytosol] -> thiomethyl-sulphoxide-conjugate-acetaminophen [extracellular space]. beta-glucuronidase reaction product export thiomethyl-sulphoxide-conjugate-acetaminophen, no gene assigned.
- Tolfenamic Acid 1A [cytosol] -> Tolfenamic Acid 1A [extracellular space]. beta-glucuronidase reaction product export Tolfenamic Acid 1A, no gene assigned.
- Tolfenamic Acid 1B [cytosol] -> Tolfenamic Acid 1B [extracellular space]. beta-glucuronidase reaction product export Tolfenamic Acid 1B, no gene assigned.
- Tolfenamic Acid 1X [cytosol] -> Tolfenamic Acid 1X [extracellular space]. beta-glucuronidase reaction product export Tolfenamic Acid 1X, no gene assigned.
- Tolfenamic Acid 2A [cytosol] -> Tolfenamic Acid 2A [extracellular space]. beta-glucuronidase reaction product export Tolfenamic Acid 2A, no gene assigned.
- Tolfenamic Acid 2 [cytosol] -> Tolfenamic Acid 2 [extracellular space]. beta-glucuronidase reaction product export Tolfenamic Acid 2, no gene assigned.
- Tolfenamic Acid 3 [cytosol] -> Tolfenamic Acid 3 [extracellular space]. beta-glucuronidase reaction product export Tolfenamic Acid 3, no gene assigned.
- Tolfenamic Acid 4 [cytosol] -> Tolfenamic Acid 4 [extracellular space]. beta-glucuronidase reaction product export Tolfenamic Acid 4, no gene assigned.
- N-(2-Hydroxymethyl-3-Chlorophenyl)-Anthranilic Acid [extracellular space] -> N-(2-Hydroxymethyl-3-Chlorophenyl)-Anthranilic Acid [cytosol]. transport of D-Glucuronate N-(2-Hydroxymethyl-3-Chlorophenyl)-Anthranilic Acid, encoded by 765095.3.1844_58.peg.
- N-(2-Hydroxymethyl-3-Chloro-4-Hydroxyphenyl)-Anthranilic Acid [extracellular space] -> N-(2-Hydroxymethyl-3-Chloro-4-Hydroxyphenyl)-Anthranilic Acid [cytosol]. transport of D-Glucuronate N-(2-Hydroxymethyl-3-Chloro-4-Hydroxyphenyl)-Anthranilic Acid, encoded by 765095.3.1844_58.peg.
- N-(2-Formyl-3-Chlorophenyl) Anthranilic Acid [extracellular space] -> N-(2-Formyl-3-Chlorophenyl) Anthranilic Acid [cytosol]. transport of D-Glucuronate N-(2-Formyl-3-Chlorophenyl) Anthranilic Acid, encoded by 765095.3.1844_58.peg.
- Tolfenamic Acid M4A [extracellular space] -> Tolfenamic Acid M4A [cytosol]. transport of D-Glucuronate Tolfenamic Acid M4A, encoded by 765095.3.1844_58.peg.
- N-(2-Methyl-3- Chloro-4-Hydroxyphenyl)-Anthranilic Acid [extracellular space] -> N-(2-Methyl-3- Chloro-4-Hydroxyphenyl)-Anthranilic Acid [cytosol]. transport of D-Glucuronate N-(2-Methyl-3- Chloro-4-Hydroxyphenyl)-Anthranilic Acid, encoded by 765095.3.1844_58.peg.
- Tolfenamic Acid M5A [extracellular space] -> Tolfenamic Acid M5A [cytosol]. transport of D-Glucuronate Tolfenamic Acid M5A, encoded by 765095.3.1844_58.peg.
- Tolfenamic Acid M5B [extracellular space] -> Tolfenamic Acid M5B [cytosol]. transport of D-Glucuronate Tolfenamic Acid M5B, encoded by 765095.3.1844_58.peg.
- N-(2-Carboxy-3-Chlorophenyl)-Anthranilic Acid [extracellular space] -> N-(2-Carboxy-3-Chlorophenyl)-Anthranilic Acid [cytosol]. transport of D-Glucuronate N-(2-Carboxy-3-Chlorophenyl)-Anthranilic Acid, encoded by 765095.3.1844_58.peg.
- N-(2-Methyl-3-Chloro-4-Metoxyphenyl)-Anthranilic Acid [extracellular space] -> N-(2-Methyl-3-Chloro-4-Metoxyphenyl)-Anthranilic Acid [cytosol]. transport of D-Glucuronate N-(2-Methyl-3-Chloro-4-Metoxyphenyl)-Anthranilic Acid, encoded by 765095.3.1844_58.peg.
- Tolfenamic Acid [cytosol] -> Tolfenamic Acid [extracellular space]. beta-glucuronidase reaction product export Tolfenamic Acid, no gene assigned.
- Telmisartan Glucuronide [extracellular space] -> Telmisartan Glucuronide [cytosol]. transport of D-Glucuronate Telmisartan Glucuronide, encoded by 765095.3.1844_58.peg.
- Telmisartan [cytosol] -> Telmisartan [extracellular space]. beta-glucuronidase reaction product export Telmisartan, no gene assigned.
- thiomethyl-conjugate-acetaminophen [cytosol] -> thiomethyl-conjugate-acetaminophen [extracellular space]. beta-glucuronidase reaction product export thiomethyl-conjugate-acetaminophen, no gene assigned.
- Tolcapone N-Acetyl Amino Glucuronide [extracellular space] -> Tolcapone N-Acetyl Amino Glucuronide [cytosol]. transport of D-Glucuronate Tolcapone N-Acetyl Amino Glucuronide, encoded by 765095.3.1844_58.peg.
- Tolcapone N-Acetyl Amino Metabolite [cytosol] -> Tolcapone N-Acetyl Amino Metabolite [extracellular space]. beta-glucuronidase reaction product export Tolcapone N-Acetyl Amino Metabolite, no gene assigned.
- Tolcapone Amine Glucuronide [extracellular space] -> Tolcapone Amine Glucuronide [cytosol]. transport of D-Glucuronate Tolcapone Amine Glucuronide, encoded by 765095.3.1844_58.peg.
- Tolcapone Amine Derivative [cytosol] -> Tolcapone Amine Derivative [extracellular space]. beta-glucuronidase reaction product export Tolcapone Amine Derivative, no gene assigned.
- Tolcapone 3-Beta-D-Glucuronide [extracellular space] -> Tolcapone 3-Beta-D-Glucuronide [cytosol]. transport of D-Glucuronate Tolcapone 3-Beta-D-Glucuronide, encoded by 765095.3.1844_58.peg.
- Tolcapone [cytosol] -> Tolcapone [extracellular space]. beta-glucuronidase reaction product export Tolcapone?è, no gene assigned.
- Tempol Hydroxylamine [cytosol] -> Tempol Hydroxylamine [extracellular space]. beta-glucuronidase reaction product export Tempol Hydroxylamine, no gene assigned.
- Tempol 1-O-Glucuronide And 4-O-Glucoside [extracellular space] -> Tempol 1-O-Glucuronide And 4-O-Glucoside [cytosol]. transport of D-Glucuronate Tempol 1-O-Glucuronide And 4-O-Glucoside, encoded by 765095.3.1844_58.peg.
- Tempol 4-O-Glucuronide [extracellular space] -> Tempol 4-O-Glucuronide [cytosol]. transport of D-Glucuronate Tempol 4-O-Glucuronide, encoded by 765095.3.1844_58.peg.
- Tempol 4-O-Glucoside [cytosol] -> Tempol 4-O-Glucoside [extracellular space]. beta-glucuronidase reaction product export Tempol 4-O-Glucoside, no gene assigned.
- Phosphoenolpyruvate [cytosol] + Trehalose [extracellular space] -> Pyruvate [cytosol] + alpha,alpha-Trehalose 6-phosphate [cytosol]. trehalose transport via PEP:Pyr PTS (EC 2.7.1.69), encoded by HMPREF9593_RS00955 and unknown genes. MetaNetX MNXR5126.
- H+ [extracellular space] + L-tryptophan [extracellular space] <-> H+ [cytosol] + L-tryptophan [cytosol]. L-tryptophan reversible transport via proton symport, encoded by 765095.3.1186_17.peg or 765095.3.1481_17.peg. MetaNetX MNXR5145.
- thiomethyl-sulphoxide-acetaminophen-glucuronide [extracellular space] -> thiomethyl-sulphoxide-acetaminophen-glucuronide [cytosol]. transport of D-Glucuronate thiomethyl-sulphoxide-acetaminophen-glucuronide, encoded by 765095.3.1844_58.peg.
- H+ [extracellular space] + L-tyrosine [extracellular space] <-> H+ [cytosol] + L-tyrosine [cytosol]. L-tyrosine reversible transport via proton symport, encoded by 765095.3.1186_17.peg or 765095.3.1481_17.peg. MetaNetX MNXR5180.
- H+ [extracellular space] + uracil [extracellular space] <-> H+ [cytosol] + uracil [cytosol]. uracil transport in via proton symport reversible, encoded by (HMPREF9593_RS08465 or HMPREF9593_RS07845) or HMPREF9593_RS00150. MetaNetX MNXR5294.
- H+ [extracellular space] + L-valine [extracellular space] <-> H+ [cytosol] + L-valine [cytosol]. L-valine reversible transport via proton symport, encoded by HMPREF9593_RS04440. MetaNetX MNXR5323.
- Sodium [extracellular space] + L-valine [extracellular space] -> Sodium [cytosol] + L-valine [cytosol]. L-Valine Transport in via Sodium Symport, encoded by 765095.3.1471_27.peg. MetaNetX MNXR105189.
- 16-Glucuronide-estriol [extracellular space] -> 16-Glucuronide-estriol [cytosol]. Transport of estriol-16-glucuronide, encoded by 765095.3.1844_58.peg.
- Riboflavin [extracellular space] <-> Riboflavin [cytosol]. Postulated Transport Reaction, encoded by 765095.3.18.peg. MetaNetX MNXR104033.
- L-arginine [extracellular space] + Ornithine [cytosol] <-> L-arginine [cytosol] + Ornithine [extracellular space]. Y+Lat2 Utilized Transport, encoded by 765095.3.691.peg. MetaNetX MNXR30738.
- Chloride [extracellular space] <-> Chloride [cytosol]. Major Facilitator(MFS) TCDB:2.A.1.14.6, encoded by HMPREF9593_RS08245 or HMPREF9593_RS02245 or WP_002537768.1 or WP_002519742.1. MetaNetX MNXR1218.
- H+ [extracellular space] + L-serine [extracellular space] -> H+ [cytosol] + L-serine [cytosol]. Major Facilitator (Mfs) Tcdb:2.A.18.8.1, no gene assigned.
- L-serine [extracellular space] <-> L-serine [cytosol]. Major Facilitator (Mfs) Tcdb:2.A.1.44.1, encoded by 765095.3.2101_12.peg or 765095.3.2102_12.peg. MetaNetX MNXR104354.
- ATP [cytosol] + Cu2+ [extracellular space] + H2O [cytosol] -> ADP [cytosol] + Cu2+ [cytosol] + H+ [cytosol] + phosphate [cytosol]. Copper transport via ABC system (EC 3.6.3.4), encoded by HMPREF9593_RS08305 or HMPREF9593_RS07495. MetaNetX MNXR19990.
- ATP [cytosol] + Cu2+ [cytosol] + H2O [cytosol] -> ADP [cytosol] + Cu2+ [extracellular space] + H+ [cytosol] + phosphate [cytosol]. Copper export via ATPase (EC 3.6.3, 3.6.3.4), encoded by HMPREF9593_RS07495 or HMPREF9593_RS08305. MetaNetX MNXR19990.
- Hesperetin 3-O-Glucuronide (Aglycone Of Hesperidin) [extracellular space] -> Hesperetin 3-O-Glucuronide (Aglycone Of Hesperidin) [cytosol]. transport of D-Glucuronate Hesperetin 3-O-Glucuronide (Aglycone Of Hesperidin), encoded by 765095.3.1844_58.peg.
- Hesperetin 3-O-Glucuronide (Aglycone Of Hesperidin) [cytosol] -> Hesperetin 3-O-Glucuronide (Aglycone Of Hesperidin) [extracellular space]. beta-glucuronidase reaction product export Hesperetin 3-O-Glucuronide (Aglycone Of Hesperidin), no gene assigned.
- Hesperetin 7-O-Glucuronide (Aglycone Of Hesperidin) [extracellular space] -> Hesperetin 7-O-Glucuronide (Aglycone Of Hesperidin) [cytosol]. transport of D-Glucuronate Hesperetin 7-O-Glucuronide (Aglycone Of Hesperidin), encoded by 765095.3.1844_58.peg.
- Hesperetin 7-O-Glucuronide (Aglycone Of Hesperidin) [cytosol] -> Hesperetin 7-O-Glucuronide (Aglycone Of Hesperidin) [extracellular space]. beta-glucuronidase reaction product export Hesperetin 7-O-Glucuronide (Aglycone Of Hesperidin), no gene assigned.
- ATP [cytosol] + H2O [cytosol] + magnesium [extracellular space] -> ADP [cytosol] + H+ [cytosol] + magnesium [cytosol] + phosphate [cytosol]. magnesium transport via ABC system (EC 3.6.3.2), no gene assigned. MetaNetX MNXR3513.
- magnesium [cytosol] <-> magnesium [extracellular space]. magnesium transport in/out via permease (no H+), encoded by (WP_002540918.1 or WP_002515179.1) or HMPREF9593_RS03735. MetaNetX MNXR3516.
- ATP [cytosol] + H2O [cytosol] + D-ribose [cytosol] -> ADP [cytosol] + H+ [cytosol] + phosphate [cytosol] + D-ribose [extracellular space]. D-ribose transport out via ABC system, encoded by HMPREF9593_RS02555 and HMPREF9593_RS02540 and HMPREF9593_RS02560 and HMPREF9593_RS02550. MetaNetX MNXR69860.
- ATP [cytosol] + H2O [cytosol] + D-ribose [extracellular space] -> ADP [cytosol] + H+ [cytosol] + phosphate [cytosol] + D-ribose [cytosol]. D-ribose transport via ABC system (EC 3.6.3.17), encoded by HMPREF9593_RS02560 and HMPREF9593_RS02550 and HMPREF9593_RS02555 and HMPREF9593_RS02540. MetaNetX MNXR69860.
- N-(2-Methyl-3-Chloro-5-Hydroxyphenyl)-Anthranilic Acid [extracellular space] -> N-(2-Methyl-3-Chloro-5-Hydroxyphenyl)-Anthranilic Acid [cytosol]. transport of D-Glucuronate N-(2-Methyl-3-Chloro-5-Hydroxyphenyl)-Anthranilic Acid, encoded by 765095.3.1844_58.peg.
- N-(2-Methyl-3-Chloro-5-Hydroxyphenyl)-Anthranilic Acid [cytosol] -> N-(2-Methyl-3-Chloro-5-Hydroxyphenyl)-Anthranilic Acid [extracellular space]. beta-glucuronidase reaction product export N-(2-Methyl-3-Chloro-5-Hydroxyphenyl)-Anthranilic Acid, no gene assigned.